One subsystem of SRR9205690.asm1 (Gibbons-Lab/2021_microbiome_course_data), a genome-scale metabolic model of an organism or community that the file does not name: 3 reactions and 4 genes.
The model file names no subsystems; reactions are grouped by the subsystem or pathway that their identifiers have in BiGG, VMH, KEGG or MetaCyc, so a group may be only a fragment of its pathway.

1. Acid phosphatase (FMN), EC 3.1.3.102, 3.1.3.2
   FMN C17H19N4O9P + H2O -> Phosphate + Riboflavin C17H20N4O6  (cytosol)
   Genes: k141_48_55 or k141_72_63

2. GTP cyclohydrolase II
   GTP + 3 H2O -> 2 5 Diamino 6 hydroxy 4 5 phosphoribosylamino pyrimidine + Formate + 2 H+ + Diphosphate  (cytosol)
   Genes: k141_68_145

3. Diaminohydroxyphosphoribosylaminopyrimidine deaminase
   2 5 Diamino 6 hydroxy 4 5 phosphoribosylamino pyrimidine + H2O + H+ -> 5-Amino-6-(5'-phosphoribosylamino)uracil + Ammonium  (cytosol)
   Genes: k141_52_35

Subsystem: Riboflavin metabolism